Pyruvate metabolism in Yersinia enterocolitica subsp palearctica YE 149
Subsystem of AGORA2 Yersinia enterocolitica subsp palearctica YE 149, a genome-scale metabolic model of Yersinia enterocolitica subsp palearctica YE 149, version 2.01. It holds 29 reactions and 50 genes.

1. S-(2-Hydroxyacyl)glutathione hydrolase (2HAGH)
   H2O + S-(2-Hydroxyacyl)glutathione <-> 2-Hydroxy carboxylate + Reduced glutathione  (cytosol)
   Genes: WP_016266276.1

2. Lactoylglutathione Lyase (LGTHL), EC 4.4.1.5
   Reduced glutathione + methylglyoxal -> (R)-S-lactoylglutathionate(1-)  (cytosol)
   Genes: YE149_RS16605 or WP_005165939.1

3. Hydroxyacylglutathione Hydrolase (GLYOX), EC 3.1.2.6
   H2O + (R)-S-lactoylglutathionate(1-) -> Reduced glutathione + H+ + D-lactate  (cytosol)
   Genes: (YE149_RS01380 or WP_005164359.1) or WP_016266276.1

4. D-Lactate dehydrogenase irreversible (D_LACD), EC 1.1.2.4, 1.1.2.5
   2 Ferricytochrome c + D-lactate -> 2 Ferrocytochrome C + 2 H+ + Pyruvate  (cytosol)
   Genes: YE149_RS12365 or YE149_RS16340 or WP_005158896.1

5. 2-aceto-2-hydroxybutanoate synthase (ACHBS), EC 2.2.1.6
   2-Oxobutanoate + H+ + Pyruvate -> (S)-2-Aceto-2-hydroxybutanoate + CO2  (cytosol)
   Genes: WP_005157471.1

6. acetylenedicarboxylate carboxy-lyase (pyruvate-forming) (ACTLDCCL)
   Acetylenedicarboxylate + H2O + H+ <-> CO2 + Pyruvate  (cytosol)
   Genes: WP_005157727.1

7. D-Lactate Dehydrogenase (LDH_D), EC 1.1.1.28
   D-lactate + NAD+ <-> H+ + NADH + Pyruvate  (cytosol)
   Genes: (YE149_RS16340 or YE149_RS12365 or WP_005158896.1) or (WP_005158896.1 or YE149_RS16340 or YE149_RS12365)

8. pyruvate formate lyase (PFL), EC 2.3.1.54
   CoA + Pyruvate -> Acetyl-CoA + Formate  (cytosol)
   Genes: (YE149_RS02635 or YE149_RS18535 or YE149_RS04065 or YE149_RS01030) or (YE149_RS02640 or YE149_RS18540)

9. acetaldehyde dehydrogenase (acetylating) (ACALD), EC 1.2.1.10
   Acetaldehyde + CoA + NAD+ <-> Acetyl-CoA + H+ + NADH  (cytosol)
   Genes: YE149_RS15385

10. Acetyl-CoA:carbon-dioxide ligase (ADP-forming) (ACCOACL), EC 6.4.1.2
   Acetyl-CoA + Carboxybiotin-carboxyl-carrier protein -> Holocarboxylase (biotin covalent bound to Lys residue of apoC) + Malonyl-CoA  (cytosol)
   Genes: YE149_RS01520 and YE149_RS19560

11. Pyruvate-flavodoxin oxidoreductase (EC 1.2.7.-) (POR4), EC 1.2.7.1
   Acetyl-CoA + CO2 + Reduced ferredoxin <-> CoA + Oxidized ferredoxin + H+ + Pyruvate  (cytosol)
   Genes: YE149_RS16360

12. pyruvate oxidase (POX), EC 1.2.2.2
   H2O + Pyruvate + Ubiquinone-8 -> Acetate + CO2 + Ubiquinol-8  (cytosol)
   Genes: YE149_RS18660

13. acetate kinase (ACKr), EC 2.7.2.1
   Acetate + ATP <-> Acetyl phosphate + ADP  (cytosol)
   Genes: YE149_RS19455 or WP_005159186.1 or WP_005157722.1 or YE149_RS04070

14. acylphosphatase (2) (ACYP_2), EC 3.6.1.7
   Acetyl phosphate + H2O -> Acetate + H+ + phosphate  (cytosol)
   Genes: YE149_RS18230

15. phosphotransacetylase (PTAr), EC 2.3.1.8
   Acetyl-CoA + phosphate <-> Acetyl phosphate + CoA  (cytosol)
   Genes: WP_005159185.1 or YE149_RS19460

16. pyruvate decarboxylase (PYRDC), EC 4.1.1.1
   H+ + Pyruvate -> Acetaldehyde + CO2  (cytosol)
   Genes: YE149_RS19985 or YE149_RS19985

17. pyruvate oxidase (PYROX), EC 1.2.3.3
   H+ + O2 + phosphate + Pyruvate -> Acetyl phosphate + CO2 + Hydrogen peroxide  (cytosol)
   Genes: WP_005162814.1

18. D-lactate dehydrogenase (LDH_D2), EC 1.1.2.4
   D-lactate + Ubiquinone-8 -> Pyruvate + Ubiquinol-8  (cytosol)
   Genes: YE149_RS12365 or YE149_RS16340 or WP_005158896.1

19. aldehyde dehydrogenase (aminoacetaldehyde, nad[c]) (AACGLYDH), EC 1.2.1.3
   Aminoacetaldehyde + H2O + NAD+ <-> Glycine + 2 H+ + NADH  (cytosol)
   Genes: WP_005157703.1 or WP_005162909.1

20. (R)-Acetoin racemase (ACTNR)
   (R)-Acetoin <-> (S)-Acetoin  (cytosol)
   Genes: YE149_RS05745 or WP_005159708.1

21. 2-Oxogluterate synthase (AKGS), EC 1.2.4.2, 1.8.1.4, 2.3.1.61
   CO2 + NADH + Succinyl-CoA -> 2-Oxoglutarate + CoA + NAD+  (cytosol)
   Genes: YE149_RS12050 or YE149_RS12055 or WP_005158525.1

22. alcohol dehydrogenase (glycerol) (ALCD19), EC 1.1.1.1
   D-Glyceraldehyde + H+ + NADH <-> Glycerol + NAD+  (cytosol)
   Genes: WP_005159767.1 or YE149_RS15385

23. 2-Hydroxyethylenedicarboxylate hydro-lyase (HEDCHL)
   enol-Oxaloacetate <-> Acetylenedicarboxylate + H2O  (cytosol)
   Genes: WP_005157727.1

24. S lactate acetaldehyde lyase formate forming (LACL)
   L-lactate -> Acetaldehyde + Formate  (cytosol)
   Genes: YE149_RS02990 or YE149_RS18775

25. Malic Enzyme (NADP) (ME2), EC 1.1.1.40
   L-malate + NADP+ -> CO2 + NADPH + Pyruvate  (cytosol)
   Genes: YE149_RS20210

26. Dihydroxyacetone phosphotransferase (DHAPT), EC 2.7.1.121
   glycerone + Phosphoenolpyruvate -> Dihydroxyacetone phosphate + Pyruvate  (cytosol)
   Genes: YE149_RS03135 or YE149_RS03135 or YE149_RS03135 or YE149_RS03140 or YE149_RS03135 or YE149_RS03145

27. Methylglyoxal Synthase (MGSA), EC 4.2.3.3
   Dihydroxyacetone phosphate -> methylglyoxal + phosphate  (cytosol)
   Genes: YE149_RS18265 or WP_005160079.1

28. phosphoenolpyruvate carboxylase (PPC), EC 4.1.1.31
   CO2 + H2O + Phosphoenolpyruvate -> H+ + Oxaloacetate + phosphate  (cytosol)
   Genes: WP_005163850.1 or YE149_RS07705

29. Pyrophosphate:oxaloacetate carboxy-lyase (transphosphorylating) (PPIOAACL)
   Oxaloacetate + Diphosphate -> CO2 + Phosphoenolpyruvate + phosphate  (cytosol)
   Genes: YE149_RS16935 or WP_005161631.1

Genes: WP_016266276.1, WP_005157703.1, WP_005162909.1, YE149_RS15385, YE149_RS01520, YE149_RS19560, WP_005157471.1, YE149_RS19455, WP_005159186.1, WP_005157722.1, YE149_RS04070, WP_005157727.1, YE149_RS05745, WP_005159708.1, YE149_RS18230, YE149_RS12050, YE149_RS12055, WP_005158525.1, WP_005159767.1, YE149_RS03135, YE149_RS03140, YE149_RS03145, YE149_RS12365, YE149_RS16340, WP_005158896.1, YE149_RS01380, WP_005164359.1, YE149_RS02990, YE149_RS18775, YE149_RS16605, WP_005165939.1, YE149_RS20210, YE149_RS18265, WP_005160079.1, YE149_RS02635, YE149_RS18535, YE149_RS04065, YE149_RS01030, YE149_RS02640, YE149_RS18540, YE149_RS16360, YE149_RS18660, WP_005163850.1, YE149_RS07705, YE149_RS16935, WP_005161631.1, WP_005159185.1, YE149_RS19460, YE149_RS19985, WP_005162814.1